A KEGG organism pathway
Organism: Arthrobacter sp. ATCC 21022 (Prokaryotes > Bacteria > Actinomycetota > Paenarthrobacter)
The steps and any description are KEGG's general ones. This genome's genes are matched to them by orthology.
Only part of this genome's gene assignments is listed here.

[Reactions]
- 1D-myo-Inositol 3-phosphate => myo-Inositol. 1D-myo-Inositol 3-phosphate + H2O <=> myo-Inositol + Orthophosphate (R01187, EC 3.1.3.25). Catalysed by myo-inositol-1(or 4)-monophosphatase: AUT26_04575, AUT26_06285.
- Inositol 1-phosphate => myo-Inositol. Inositol 1-phosphate + H2O <=> myo-Inositol + Orthophosphate (R01185, EC 3.1.3.25). Catalysed by myo-inositol-1(or 4)-monophosphatase: AUT26_04575, AUT26_06285.
- myo-Inositol <=> 2,4,6/3,5-Pentahydroxycyclohexanone. myo-Inositol + NAD+ <=> 2,4,6/3,5-Pentahydroxycyclohexanone + NADH + H+ (R01183, EC 1.1.1.18). Catalysed by myo-inositol 2-dehydrogenase / D-chiro-inositol 1-dehydrogenase: AUT26_01570, AUT26_01580, AUT26_04630, AUT26_04665, AUT26_09245, AUT26_09680.
- 2,4,6/3,5-Pentahydroxycyclohexanone <=> 3D-3,5/4-Trihydroxycyclohexane-1,2-dione. 2,4,6/3,5-Pentahydroxycyclohexanone <=> 3D-3,5/4-Trihydroxycyclohexane-1,2-dione + H2O (R02782, EC 4.2.1.44). Catalysed by inosose dehydratase: AUT26_04625.
- 3D-3,5/4-Trihydroxycyclohexane-1,2-dione => 5-Deoxy-D-glucuronate. 3D-3,5/4-Trihydroxycyclohexane-1,2-dione + H2O <=> 5-Deoxy-D-glucuronate (R08603, EC 3.7.1.22). Catalysed by 3D-(3,5/4)-trihydroxycyclohexane-1,2-dione acylhydrolase (decyclizing): AUT26_04615, AUT26_09645.
- 5-Deoxy-D-glucuronate <=> 2-Deoxy-5-keto-D-gluconic acid (R08503, EC 5.3.1.30). Catalysed by 5-deoxy-glucuronate isomerase: AUT26_04640.
- 2-Deoxy-5-keto-D-gluconic acid => 2-Deoxy-5-keto-D-gluconic acid 6-phosphate. 2-Deoxy-5-keto-D-gluconic acid + ATP <=> 2-Deoxy-5-keto-D-gluconic acid 6-phosphate + ADP (R05661, EC 2.7.1.92). Catalysed by 5-dehydro-2-deoxygluconokinase: AUT26_04605.
- 3-Oxopropanoate => Acetyl-CoA. 3-Oxopropanoate + CoA + NAD+ <=> Acetyl-CoA + CO2 + NADH + H+ (R00705, EC 1.2.1.18, 1.2.1.27). Catalysed by malonate-semialdehyde dehydrogenase (acetylating) / methylmalonate-semialdehyde dehydrogenase: AUT26_02135, AUT26_04620.
- 3-Oxopropanoate => Acetyl-CoA. 3-Oxopropanoate + CoA + NADP+ <=> Acetyl-CoA + CO2 + NADPH + H+ (R00706, EC 1.2.1.18). Catalysed by malonate-semialdehyde dehydrogenase (acetylating) / methylmalonate-semialdehyde dehydrogenase: AUT26_02135, AUT26_04620.
- Glycerone phosphate => D-Glyceraldehyde 3-phosphate. D-Glyceraldehyde 3-phosphate <=> Glycerone phosphate (R01015, EC 5.3.1.1). Catalysed by triosephosphate isomerase (TIM): AUT26_10340.
- myo-Inositol 4-phosphate => myo-Inositol. myo-Inositol 4-phosphate + H2O <=> myo-Inositol + Orthophosphate (R01186, EC 3.1.3.25). Catalysed by myo-inositol-1(or 4)-monophosphatase: AUT26_04575, AUT26_06285.
- D-Glucose 6-phosphate <=> 1D-myo-Inositol 3-phosphate (R07324, EC 5.5.1.4). Catalysed by myo-inositol-1-phosphate synthase: AUT26_14205.
- 1D-chiro-Inositol <=> 1-Keto-D-chiro-inositol. 1D-chiro-Inositol + NAD+ <=> 1-Keto-D-chiro-inositol + NADH + H+ (R09951, EC 1.1.1.369). Catalysed by myo-inositol 2-dehydrogenase / D-chiro-inositol 1-dehydrogenase: AUT26_01570, AUT26_01580, AUT26_04630, AUT26_04665, AUT26_09245, AUT26_09680.

The pathway described above: Inositol phosphate metabolism - Arthrobacter sp. ATCC 21022
KEGG pathway arz00562
Class: Metabolism > Carbohydrate metabolism
